ecModel_batch (SysBioChalmers/EnzymeConstrained_humanModels): Transport reactions (part 14 of 23)
Organism: Homo sapiens
5260 reactions and 523 genes.

- 17alpha-hydroxypregnenolone sulfate [cytosol] + ATP [cytosol] + H2O [cytosol] + 9.4162e-05 prot_P08183 [extracellular] => ADP [cytosol] + H+ [cytosol] + Pi [cytosol] + 17alpha-hydroxypregnenolone sulfate [extracellular]. Transport of 17Alpha-Hydroxypregnenolone Sulfate, Extracellular (No1), encoded by ABCB1.
- FAD => pmet_HMR_6512_REV in the extracellular. (reversible) (arm), encoded by MTREX or PHPT1 or MTMR1 or PLPP1 or TRNT1 or MTMR2 or SGPP1 or MTMR6 or PLPP2 or PLPP3 or SGPP2.
- 1.2513e-05 prot_P42285 [extracellular] + pmet_HMR_6512_REV [extracellular] => FAD [cytosol]. (reversible) (No1), encoded by MTREX.
- 1.5432e-05 prot_Q9NRX4 [extracellular] + pmet_HMR_6512_REV [extracellular] => FAD [cytosol]. (reversible) (No2), encoded by PHPT1.
- 2.8607e-07 prot_Q13613 [extracellular] + pmet_HMR_6512_REV [extracellular] => FAD [cytosol]. (reversible) (No3), encoded by MTMR1.
- 7.8468e-07 prot_O14494 [extracellular] + pmet_HMR_6512_REV [extracellular] => FAD [cytosol]. (reversible) (No4), encoded by PLPP1.
- 0.0030864 prot_Q96Q11 [extracellular] + pmet_HMR_6512_REV [extracellular] => FAD [cytosol]. (reversible) (No5), encoded by TRNT1.
- 2.8607e-07 prot_Q13614 [extracellular] + pmet_HMR_6512_REV [extracellular] => FAD [cytosol]. (reversible) (No6), encoded by MTMR2.
- 2.8607e-07 prot_Q9BX95 [extracellular] + pmet_HMR_6512_REV [extracellular] => FAD [cytosol]. (reversible) (No7), encoded by SGPP1.
- 2.8607e-07 prot_Q9Y217 [extracellular] + pmet_HMR_6512_REV [extracellular] => FAD [cytosol]. (reversible) (No8), encoded by MTMR6.
- 7.8468e-07 prot_O43688 [extracellular] + pmet_HMR_6512_REV [extracellular] => FAD [cytosol]. (reversible) (No9), encoded by PLPP2.
- 7.8468e-07 prot_O14495 [extracellular] + pmet_HMR_6512_REV [extracellular] => FAD [cytosol]. (reversible) (No10), encoded by PLPP3.
- 2.8607e-07 prot_Q8IWX5 [extracellular] + pmet_HMR_6512_REV [extracellular] => FAD [cytosol]. (reversible) (No11), encoded by SGPP2.
- GDP [mitochondria] + GTP [cytosol] => pmet_HMR_4843_REV [mitochondria]. (reversible) (arm), encoded by ALDH3A1 or ALDH3B2 or ALDH1A3.
- 5.2411e-06 prot_P30838 [extracellular] + pmet_HMR_4843_REV [mitochondria] => GDP [cytosol] + GTP [mitochondria]. (reversible) (No1), encoded by ALDH3A1.
- 5.2411e-06 prot_P48448 [extracellular] + pmet_HMR_4843_REV [mitochondria] => GDP [cytosol] + GTP [mitochondria]. (reversible) (No2), encoded by ALDH3B2.
- 5.2411e-06 prot_P47895 [extracellular] + pmet_HMR_4843_REV [mitochondria] => GDP [cytosol] + GTP [mitochondria]. (reversible) (No3), encoded by ALDH1A3.
- ADP [peroxisome] + ATP [cytosol] => pmet_HMR_4908_REV [peroxisome]. (reversible) (arm), encoded by NME1-NME2 or NME3 or NME4 or NME5 or NME7 or AK9 or NME6 or NME1 or NME2.
- 1.0522e-06 prot_Q13232 [extracellular] + pmet_HMR_4908_REV [peroxisome] => ADP [cytosol] + ATP [peroxisome]. (reversible) (No1), encoded by NME3.
- 1.0522e-06 prot_O00746 [extracellular] + pmet_HMR_4908_REV [peroxisome] => ADP [cytosol] + ATP [peroxisome]. (reversible) (No2), encoded by NME4.
- 1.0522e-06 prot_P56597 [extracellular] + pmet_HMR_4908_REV [peroxisome] => ADP [cytosol] + ATP [peroxisome]. (reversible) (No3), encoded by NME5.
- 1.0522e-06 prot_Q9Y5B8 [extracellular] + pmet_HMR_4908_REV [peroxisome] => ADP [cytosol] + ATP [peroxisome]. (reversible) (No4), encoded by NME7.
- 1.0522e-06 prot_Q5TCS8 [extracellular] + pmet_HMR_4908_REV [peroxisome] => ADP [cytosol] + ATP [peroxisome]. (reversible) (No5), encoded by AK9.
- 1.0522e-06 prot_O75414 [extracellular] + pmet_HMR_4908_REV [peroxisome] => ADP [cytosol] + ATP [peroxisome]. (reversible) (No6), encoded by NME6.
- 1.0522e-06 prot_P15531 [extracellular] + pmet_HMR_4908_REV [peroxisome] => ADP [cytosol] + ATP [peroxisome]. (reversible) (No7), encoded by NME1.
- 1.0522e-06 prot_P22392 [extracellular] + pmet_HMR_4908_REV [peroxisome] => ADP [cytosol] + ATP [peroxisome]. (reversible) (No8), encoded by NME2.
- 7alpha,12alpha-dihydroxycholest-4-en-3-one [cytosol] => 7alpha,12alpha-dihydroxycholest-4-en-3-one [endoplasmic reticulum]. HMR_1593, no gene assigned.
- 7alpha,12alpha-dihydroxycholest-4-en-3-one [endoplasmic reticulum] => 7alpha,12alpha-dihydroxycholest-4-en-3-one [cytosol]. (reversible), no gene assigned.
- 7alpha,12alpha-dihydroxycholest-4-en-3-one [cytosol] + ATP [cytosol] + H2O [cytosol] => ADP [cytosol] + H+ [cytosol] + Pi [cytosol] + 7alpha,12alpha-dihydroxycholest-4-en-3-one [extracellular]. Transport of 7Alpha, 12Alpha-Dihydroxycholest-4-En-3-One, Active Transport, encoded by ABCB11 or ABCC3 or ABCC11.
- 3alpha,7alpha,12alpha-trihydroxy-5beta-cholestanate [cytosol] + ATP [cytosol] + H2O [cytosol] => 3alpha,7alpha,12alpha-trihydroxy-5beta-cholestanate [peroxisome] + ADP [cytosol] + Pi [cytosol]. HMR_1622, encoded by ABCD3.
- choloyl-CoA [cytosol] => choloyl-CoA [peroxisome]. HMR_1656, no gene assigned.
- choloyl-CoA [peroxisome] => choloyl-CoA [cytosol]. (reversible), no gene assigned.
- choloyl-CoA [cytosol] + H+ [inner mitochondria] => choloyl-CoA [mitochondria] + H+ [mitochondria]. HMR 7758, encoded by DBI.
- ATP [cytosol] + choloyl-CoA [cytosol] + H2O [cytosol] => ADP [cytosol] + choloyl-CoA [peroxisome] + H+ [cytosol] + Pi [cytosol]. ATP-Binding Cassette (ABC) Tcdb:3.A.1.203.3, encoded by ABCD1.
- 5beta-cholestane-3alpha,7alpha-diol [cytosol] => 5beta-cholestane-3alpha,7alpha-diol [mitochondria]. HMR_1679, no gene assigned.
- 5beta-cholestane-3alpha,7alpha-diol [mitochondria] => 5beta-cholestane-3alpha,7alpha-diol [cytosol]. (reversible), no gene assigned.
- 3alpha,7alpha-dihydroxy-5beta-cholestanate [cytosol] => 3alpha,7alpha-dihydroxy-5beta-cholestanate [endoplasmic reticulum]. HMR_1695, no gene assigned.
- 3alpha,7alpha-dihydroxy-5beta-cholestanate [endoplasmic reticulum] => 3alpha,7alpha-dihydroxy-5beta-cholestanate [cytosol]. (reversible), no gene assigned.
- 3alpha,7alpha-dihydroxy-5beta-cholestanate [cytosol] + ATP [cytosol] + H2O [cytosol] => 3alpha,7alpha-dihydroxy-5beta-cholestanate [peroxisome] + ADP [cytosol] + Pi [cytosol]. HMR_1696, encoded by ABCD3.
- 3alpha,7alpha-dihydroxy-5beta-cholestanate [cytosol] + ATP [cytosol] + H2O [cytosol] => 3alpha,7alpha-dihydroxy-5beta-cholestanate [peroxisome] + ADP [cytosol] + H+ [cytosol] + Pi [cytosol]. ATP-Binding Cassette (ABC) Tcdb:3.A.1.203.1, encoded by ABCD3.
- 3alpha,7alpha-dihydroxy-5beta-cholestanate [cytosol] + Na+ [cytosol] => Na+ [extracellular] + 3alpha,7alpha-dihydroxy-5beta-cholestanate [extracellular]. Transport of 3Alpha, 7Alpha-Dihydroxy-5Beta-Cholestanate, Sodium Symport, encoded by SLC10A1.
- Na+ [extracellular] + 3alpha,7alpha-dihydroxy-5beta-cholestanate [extracellular] => 3alpha,7alpha-dihydroxy-5beta-cholestanate [cytosol] + Na+ [cytosol]. Transport of 3Alpha, 7Alpha-Dihydroxy-5Beta-Cholestanate, Sodium Symport (reversible), encoded by SLC10A1.
- 3alpha,7alpha-dihydroxy-5beta-cholestanate => pmet_HMR_1694 in the cytosol. (arm), encoded by ACAA1 or HADHB or MYO5B or ACAA2.
- 1.8769e-05 prot_P09110 [extracellular] + pmet_HMR_1694 [cytosol] => 3alpha,7alpha-dihydroxy-5beta-cholestanate [mitochondria]. (No1), encoded by ACAA1.
- 3alpha,7alpha-dihydroxy-5beta-cholestanate => pmet_HMR_1694_REV in the mitochondria. (reversible) (arm), encoded by ACAA1 or HADHB or MYO5B or ACAA2.
- 1.8769e-05 prot_P09110 [extracellular] + pmet_HMR_1694_REV [mitochondria] => 3alpha,7alpha-dihydroxy-5beta-cholestanate [cytosol]. (reversible) (No1), encoded by ACAA1.
- 1.8769e-05 prot_P55084 [extracellular] + pmet_HMR_1694_REV [mitochondria] => 3alpha,7alpha-dihydroxy-5beta-cholestanate [cytosol]. (reversible) (No2), encoded by HADHB.
- 1.8769e-05 prot_Q9ULV0 [extracellular] + pmet_HMR_1694_REV [mitochondria] => 3alpha,7alpha-dihydroxy-5beta-cholestanate [cytosol]. (reversible) (No3), encoded by MYO5B.
- 1.8769e-05 prot_P42765 [extracellular] + pmet_HMR_1694_REV [mitochondria] => 3alpha,7alpha-dihydroxy-5beta-cholestanate [cytosol]. (reversible) (No4), encoded by ACAA2.
- 1.8769e-05 prot_P55084 [extracellular] + pmet_HMR_1694 [cytosol] => 3alpha,7alpha-dihydroxy-5beta-cholestanate [mitochondria]. (No2), encoded by HADHB.
- 1.8769e-05 prot_Q9ULV0 [extracellular] + pmet_HMR_1694 [cytosol] => 3alpha,7alpha-dihydroxy-5beta-cholestanate [mitochondria]. (No3), encoded by MYO5B.
- 1.8769e-05 prot_P42765 [extracellular] + pmet_HMR_1694 [cytosol] => 3alpha,7alpha-dihydroxy-5beta-cholestanate [mitochondria]. (No4), encoded by ACAA2.
- 27-hydroxycholesterol [cytosol] => 27-hydroxycholesterol [mitochondria]. HMR 1764, no gene assigned.
- 27-hydroxycholesterol [mitochondria] => 27-hydroxycholesterol [cytosol]. (reversible), no gene assigned.
- guanidine [cytosol] => guanidine [extracellular]. HMR 9581, encoded by SLC22A3 or SLC22A1.
- guanidine [extracellular] + H+ [extracellular] => guanidine [cytosol] + H+ [cytosol]. HMR 9582, encoded by SLC47A1 or SLC47A2.
- guanidine [extracellular] => guanidine [cytosol]. (reversible), encoded by SLC22A3 or SLC22A1.
- metformin [cytosol] => metformin [extracellular]. HMR 9583, encoded by SLC22A2 or SLC22A1.
- H+ [extracellular] + metformin [extracellular] => H+ [cytosol] + metformin [cytosol]. HMR 9584, encoded by SLC47A1 or SLC47A2.
- metformin [extracellular] => metformin [cytosol]. (reversible), encoded by SLC22A2 or SLC22A1.
- cholesterol [cytosol] => cholesterol [extracellular]. HMR_0018, encoded by NPC1L1.
- cholesterol [extracellular] => cholesterol [cytosol]. (reversible), encoded by NPC1L1.
- ATP [cytosol] + cholesterol [cytosol] + H2O [cytosol] => ADP [cytosol] + cholesterol [extracellular] + Pi [cytosol]. HMR_1911, encoded by ABCG5 or ABCG8 or ABCG1 or ABCA1.
- cholesterol [cytosol] => cholesterol [lysosome]. HMR_1917, encoded by HDLBP or NPC1.
- cholesterol [lysosome] => cholesterol [mitochondria]. HMR_5046, encoded by STARD3.
- cholesterol [mitochondria] => cholesterol [lysosome]. (reversible), encoded by STARD3.
- cholesterol [lysosome] => cholesterol [cytosol]. (reversible), encoded by HDLBP or NPC1.
- cholesterol [cytosol] => cholesterol [Golgi apparatus]. HMR 1916, encoded by HDLBP or NPC1.
- cholesterol [Golgi apparatus] => cholesterol [cytosol]. (reversible), encoded by HDLBP or NPC1.
- cholesterol [cytosol] + PAPS [cytosol] + 0.021368 prot_O00204 [extracellular] => cholesterol-sulfate [cytosol] + PAP [cytosol]. (No1), encoded by SULT2B1.
- cholesterol-sulfate [cytosol] => cholesterol-sulfate [endoplasmic reticulum]. HMR 7949, no gene assigned.
- cholesterol-sulfate [endoplasmic reticulum] => cholesterol-sulfate [cytosol]. (reversible), no gene assigned.
- ATP [cytosol] + H2O [cytosol] + tricosanoic acid [cytosol] => ADP [cytosol] + Pi [cytosol] + tricosanoic acid [extracellular]. HMR 0329, encoded by ABCA1.
- tricosanoic acid => pmet_HMR_0326 in the extracellular. (arm), encoded by SLC27A6 or FABP3 or SLC27A1 or CD36 or SLC27A3 or FABP2 or FABP1 or FABP7 or FABP5 or SLC27A4 or FABP6 or FABP4 or FABP12 or FABP9.
- 4.6296e-05 prot_Q9Y2P4 [extracellular] + pmet_HMR_0326 [extracellular] => tricosanoic acid [cytosol]. (No1), encoded by SLC27A6.
- 4.6296e-05 prot_P05413 [extracellular] + pmet_HMR_0326 [extracellular] => tricosanoic acid [cytosol]. (No2), encoded by FABP3.
- 4.6296e-05 prot_Q6PCB7 [extracellular] + pmet_HMR_0326 [extracellular] => tricosanoic acid [cytosol]. (No3), encoded by SLC27A1.
- 4.6296e-05 prot_P16671 [extracellular] + pmet_HMR_0326 [extracellular] => tricosanoic acid [cytosol]. (No4), encoded by CD36.
- 4.6296e-05 prot_Q5K4L6 [extracellular] + pmet_HMR_0326 [extracellular] => tricosanoic acid [cytosol]. (No5), encoded by SLC27A3.
- 4.6296e-05 prot_P12104 [extracellular] + pmet_HMR_0326 [extracellular] => tricosanoic acid [cytosol]. (No6), encoded by FABP2.
- 4.6296e-05 prot_P07148 [extracellular] + pmet_HMR_0326 [extracellular] => tricosanoic acid [cytosol]. (No7), encoded by FABP1.
- 4.6296e-05 prot_O15540 [extracellular] + pmet_HMR_0326 [extracellular] => tricosanoic acid [cytosol]. (No8), encoded by FABP7.
- 4.6296e-05 prot_Q01469 [extracellular] + pmet_HMR_0326 [extracellular] => tricosanoic acid [cytosol]. (No9), encoded by FABP5.
- 4.6296e-05 prot_Q6P1M0 [extracellular] + pmet_HMR_0326 [extracellular] => tricosanoic acid [cytosol]. (No10), encoded by SLC27A4.
- 4.6296e-05 prot_P51161 [extracellular] + pmet_HMR_0326 [extracellular] => tricosanoic acid [cytosol]. (No11), encoded by FABP6.
- 4.6296e-05 prot_P15090 [extracellular] + pmet_HMR_0326 [extracellular] => tricosanoic acid [cytosol]. (No12), encoded by FABP4.
- 4.6296e-05 prot_A6NFH5 [extracellular] + pmet_HMR_0326 [extracellular] => tricosanoic acid [cytosol]. (No13), encoded by FABP12.
- 4.6296e-05 prot_Q0Z7S8 [extracellular] + pmet_HMR_0326 [extracellular] => tricosanoic acid [cytosol]. (No14), encoded by FABP9.
- ATP [cytosol] + H2O [cytosol] + nervonic acid [cytosol] => ADP [cytosol] + nervonic acid [extracellular] + Pi [cytosol]. HMR_0339, encoded by ABCA1.
- nervonic acid => pmet_HMR_0336 in the extracellular. (arm), encoded by SLC27A6 or FABP3 or SLC27A1 or CD36 or SLC27A3 or FABP2 or FABP1 or FABP7 or FABP5 or SLC27A4 or FABP6 or FABP4 or FABP12 or FABP9.
- 4.6296e-05 prot_Q9Y2P4 [extracellular] + pmet_HMR_0336 [extracellular] => nervonic acid [cytosol]. (No1), encoded by SLC27A6.
- 4.6296e-05 prot_P05413 [extracellular] + pmet_HMR_0336 [extracellular] => nervonic acid [cytosol]. (No2), encoded by FABP3.
- 4.6296e-05 prot_Q6PCB7 [extracellular] + pmet_HMR_0336 [extracellular] => nervonic acid [cytosol]. (No3), encoded by SLC27A1.
- 4.6296e-05 prot_P16671 [extracellular] + pmet_HMR_0336 [extracellular] => nervonic acid [cytosol]. (No4), encoded by CD36.
- 4.6296e-05 prot_Q5K4L6 [extracellular] + pmet_HMR_0336 [extracellular] => nervonic acid [cytosol]. (No5), encoded by SLC27A3.
- 4.6296e-05 prot_P12104 [extracellular] + pmet_HMR_0336 [extracellular] => nervonic acid [cytosol]. (No6), encoded by FABP2.
- 4.6296e-05 prot_P07148 [extracellular] + pmet_HMR_0336 [extracellular] => nervonic acid [cytosol]. (No7), encoded by FABP1.
- 4.6296e-05 prot_O15540 [extracellular] + pmet_HMR_0336 [extracellular] => nervonic acid [cytosol]. (No8), encoded by FABP7.
- 4.6296e-05 prot_Q01469 [extracellular] + pmet_HMR_0336 [extracellular] => nervonic acid [cytosol]. (No9), encoded by FABP5.
- 4.6296e-05 prot_Q6P1M0 [extracellular] + pmet_HMR_0336 [extracellular] => nervonic acid [cytosol]. (No10), encoded by SLC27A4.
- 4.6296e-05 prot_P51161 [extracellular] + pmet_HMR_0336 [extracellular] => nervonic acid [cytosol]. (No11), encoded by FABP6.
- 4.6296e-05 prot_P15090 [extracellular] + pmet_HMR_0336 [extracellular] => nervonic acid [cytosol]. (No12), encoded by FABP4.
- 4.6296e-05 prot_A6NFH5 [extracellular] + pmet_HMR_0336 [extracellular] => nervonic acid [cytosol]. (No13), encoded by FABP12.
- 4.6296e-05 prot_Q0Z7S8 [extracellular] + pmet_HMR_0336 [extracellular] => nervonic acid [cytosol]. (No14), encoded by FABP9.
- Na+ + nervonic acid => pmet_HMR_8947 in the extracellular. (arm), encoded by SLC27A6 or SLC27A1 or SLC27A3 or SLC27A4.
- 4.6296e-05 prot_Q9Y2P4 [extracellular] + pmet_HMR_8947 [extracellular] => Na+ [cytosol] + nervonic acid [cytosol]. (No1), encoded by SLC27A6.
- 4.6296e-05 prot_Q6PCB7 [extracellular] + pmet_HMR_8947 [extracellular] => Na+ [cytosol] + nervonic acid [cytosol]. (No2), encoded by SLC27A1.
- 4.6296e-05 prot_Q5K4L6 [extracellular] + pmet_HMR_8947 [extracellular] => Na+ [cytosol] + nervonic acid [cytosol]. (No3), encoded by SLC27A3.
- 4.6296e-05 prot_Q6P1M0 [extracellular] + pmet_HMR_8947 [extracellular] => Na+ [cytosol] + nervonic acid [cytosol]. (No4), encoded by SLC27A4.
- ATP [cytosol] + H2O [cytosol] + nervonic acid [extracellular] => pmet_NRVNCABCt [cytosol]. Transport of 15-Tetracosenoate, Diffusion (arm), encoded by SLC27A5 or SLC27A6 or SLC27A1 or SLC27A2 or SLC27A3 or SLC27A4.
- 0.00017815 prot_Q9Y2P5 [extracellular] + pmet_NRVNCABCt [cytosol] => ADP [cytosol] + H+ [cytosol] + nervonic acid [cytosol] + Pi [cytosol]. Transport of 15-Tetracosenoate, Diffusion (No1), encoded by SLC27A5.
- 0.0095785 prot_Q9Y2P4 [extracellular] + pmet_NRVNCABCt [cytosol] => ADP [cytosol] + H+ [cytosol] + nervonic acid [cytosol] + Pi [cytosol]. Transport of 15-Tetracosenoate, Diffusion (No2), encoded by SLC27A6.
- 4.6296e-05 prot_Q6PCB7 [extracellular] + pmet_NRVNCABCt [cytosol] => ADP [cytosol] + H+ [cytosol] + nervonic acid [cytosol] + Pi [cytosol]. Transport of 15-Tetracosenoate, Diffusion (No3), encoded by SLC27A1.
- 0.0095785 prot_O14975 [extracellular] + pmet_NRVNCABCt [cytosol] => ADP [cytosol] + H+ [cytosol] + nervonic acid [cytosol] + Pi [cytosol]. Transport of 15-Tetracosenoate, Diffusion (No4), encoded by SLC27A2.
- 4.6296e-05 prot_Q5K4L6 [extracellular] + pmet_NRVNCABCt [cytosol] => ADP [cytosol] + H+ [cytosol] + nervonic acid [cytosol] + Pi [cytosol]. Transport of 15-Tetracosenoate, Diffusion (No5), encoded by SLC27A3.
- 4.6296e-05 prot_Q6P1M0 [extracellular] + pmet_NRVNCABCt [cytosol] => ADP [cytosol] + H+ [cytosol] + nervonic acid [cytosol] + Pi [cytosol]. Transport of 15-Tetracosenoate, Diffusion (No6), encoded by SLC27A4.
- ATP [cytosol] + H2O [cytosol] + ximenic acid [cytosol] => ADP [cytosol] + Pi [cytosol] + ximenic acid [extracellular]. HMR 0347, encoded by ABCA1.
- ximenic acid => pmet_HMR_0344 in the extracellular. (arm), encoded by SLC27A6 or FABP3 or SLC27A1 or CD36 or SLC27A3 or FABP2 or FABP1 or FABP7 or FABP5 or SLC27A4 or FABP6 or FABP4 or FABP12 or FABP9.
- 4.6296e-05 prot_Q9Y2P4 [extracellular] + pmet_HMR_0344 [extracellular] => ximenic acid [cytosol]. (No1), encoded by SLC27A6.
- 4.6296e-05 prot_P05413 [extracellular] + pmet_HMR_0344 [extracellular] => ximenic acid [cytosol]. (No2), encoded by FABP3.
- 4.6296e-05 prot_Q6PCB7 [extracellular] + pmet_HMR_0344 [extracellular] => ximenic acid [cytosol]. (No3), encoded by SLC27A1.
- 4.6296e-05 prot_P16671 [extracellular] + pmet_HMR_0344 [extracellular] => ximenic acid [cytosol]. (No4), encoded by CD36.
- 4.6296e-05 prot_Q5K4L6 [extracellular] + pmet_HMR_0344 [extracellular] => ximenic acid [cytosol]. (No5), encoded by SLC27A3.
- 4.6296e-05 prot_P12104 [extracellular] + pmet_HMR_0344 [extracellular] => ximenic acid [cytosol]. (No6), encoded by FABP2.
- 4.6296e-05 prot_P07148 [extracellular] + pmet_HMR_0344 [extracellular] => ximenic acid [cytosol]. (No7), encoded by FABP1.
- 4.6296e-05 prot_O15540 [extracellular] + pmet_HMR_0344 [extracellular] => ximenic acid [cytosol]. (No8), encoded by FABP7.
- 4.6296e-05 prot_Q01469 [extracellular] + pmet_HMR_0344 [extracellular] => ximenic acid [cytosol]. (No9), encoded by FABP5.
- 4.6296e-05 prot_Q6P1M0 [extracellular] + pmet_HMR_0344 [extracellular] => ximenic acid [cytosol]. (No10), encoded by SLC27A4.
- 4.6296e-05 prot_P51161 [extracellular] + pmet_HMR_0344 [extracellular] => ximenic acid [cytosol]. (No11), encoded by FABP6.
- 4.6296e-05 prot_P15090 [extracellular] + pmet_HMR_0344 [extracellular] => ximenic acid [cytosol]. (No12), encoded by FABP4.
- 4.6296e-05 prot_A6NFH5 [extracellular] + pmet_HMR_0344 [extracellular] => ximenic acid [cytosol]. (No13), encoded by FABP12.
- 4.6296e-05 prot_Q0Z7S8 [extracellular] + pmet_HMR_0344 [extracellular] => ximenic acid [cytosol]. (No14), encoded by FABP9.
- ATP [cytosol] + H2O [cytosol] + linolenate [cytosol] => ADP [cytosol] + linolenate [extracellular] + Pi [cytosol]. HMR_0351, encoded by ABCA1.
- linolenate => pmet_HMR_0348 in the extracellular. (arm), encoded by SLC27A6 or FABP3 or SLC27A1 or CD36 or SLC27A3 or FABP2 or FABP1 or FABP7 or FABP5 or SLC27A4 or FABP6 or FABP4 or FABP12 or FABP9.
- 4.6296e-05 prot_Q9Y2P4 [extracellular] + pmet_HMR_0348 [extracellular] => linolenate [cytosol]. (No1), encoded by SLC27A6.
- 4.6296e-05 prot_P05413 [extracellular] + pmet_HMR_0348 [extracellular] => linolenate [cytosol]. (No2), encoded by FABP3.
- 4.6296e-05 prot_Q6PCB7 [extracellular] + pmet_HMR_0348 [extracellular] => linolenate [cytosol]. (No3), encoded by SLC27A1.
- 4.6296e-05 prot_P16671 [extracellular] + pmet_HMR_0348 [extracellular] => linolenate [cytosol]. (No4), encoded by CD36.
- 4.6296e-05 prot_Q5K4L6 [extracellular] + pmet_HMR_0348 [extracellular] => linolenate [cytosol]. (No5), encoded by SLC27A3.
- 4.6296e-05 prot_P12104 [extracellular] + pmet_HMR_0348 [extracellular] => linolenate [cytosol]. (No6), encoded by FABP2.
- 4.6296e-05 prot_P07148 [extracellular] + pmet_HMR_0348 [extracellular] => linolenate [cytosol]. (No7), encoded by FABP1.
- 4.6296e-05 prot_O15540 [extracellular] + pmet_HMR_0348 [extracellular] => linolenate [cytosol]. (No8), encoded by FABP7.
- 4.6296e-05 prot_Q01469 [extracellular] + pmet_HMR_0348 [extracellular] => linolenate [cytosol]. (No9), encoded by FABP5.
- 4.6296e-05 prot_Q6P1M0 [extracellular] + pmet_HMR_0348 [extracellular] => linolenate [cytosol]. (No10), encoded by SLC27A4.
- 4.6296e-05 prot_P51161 [extracellular] + pmet_HMR_0348 [extracellular] => linolenate [cytosol]. (No11), encoded by FABP6.
- 4.6296e-05 prot_P15090 [extracellular] + pmet_HMR_0348 [extracellular] => linolenate [cytosol]. (No12), encoded by FABP4.
- 4.6296e-05 prot_A6NFH5 [extracellular] + pmet_HMR_0348 [extracellular] => linolenate [cytosol]. (No13), encoded by FABP12.
- 4.6296e-05 prot_Q0Z7S8 [extracellular] + pmet_HMR_0348 [extracellular] => linolenate [cytosol]. (No14), encoded by FABP9.
- ATP [cytosol] + H2O [cytosol] + stearidonic acid [cytosol] => ADP [cytosol] + Pi [cytosol] + stearidonic acid [extracellular]. HMR_0355, encoded by ABCA1.
- stearidonic acid => pmet_HMR_0352 in the extracellular. (arm), encoded by SLC27A6 or FABP3 or SLC27A1 or CD36 or SLC27A3 or FABP2 or FABP1 or FABP7 or FABP5 or SLC27A4 or FABP6 or FABP4 or FABP12 or FABP9.
- 4.6296e-05 prot_Q9Y2P4 [extracellular] + pmet_HMR_0352 [extracellular] => stearidonic acid [cytosol]. (No1), encoded by SLC27A6.
- 4.6296e-05 prot_P05413 [extracellular] + pmet_HMR_0352 [extracellular] => stearidonic acid [cytosol]. (No2), encoded by FABP3.
- 4.6296e-05 prot_Q6PCB7 [extracellular] + pmet_HMR_0352 [extracellular] => stearidonic acid [cytosol]. (No3), encoded by SLC27A1.
- 4.6296e-05 prot_P16671 [extracellular] + pmet_HMR_0352 [extracellular] => stearidonic acid [cytosol]. (No4), encoded by CD36.
- 4.6296e-05 prot_Q5K4L6 [extracellular] + pmet_HMR_0352 [extracellular] => stearidonic acid [cytosol]. (No5), encoded by SLC27A3.
- 4.6296e-05 prot_P12104 [extracellular] + pmet_HMR_0352 [extracellular] => stearidonic acid [cytosol]. (No6), encoded by FABP2.
- 4.6296e-05 prot_P07148 [extracellular] + pmet_HMR_0352 [extracellular] => stearidonic acid [cytosol]. (No7), encoded by FABP1.
- 4.6296e-05 prot_O15540 [extracellular] + pmet_HMR_0352 [extracellular] => stearidonic acid [cytosol]. (No8), encoded by FABP7.
- 4.6296e-05 prot_Q01469 [extracellular] + pmet_HMR_0352 [extracellular] => stearidonic acid [cytosol]. (No9), encoded by FABP5.
- 4.6296e-05 prot_Q6P1M0 [extracellular] + pmet_HMR_0352 [extracellular] => stearidonic acid [cytosol]. (No10), encoded by SLC27A4.
- 4.6296e-05 prot_P51161 [extracellular] + pmet_HMR_0352 [extracellular] => stearidonic acid [cytosol]. (No11), encoded by FABP6.
- 4.6296e-05 prot_P15090 [extracellular] + pmet_HMR_0352 [extracellular] => stearidonic acid [cytosol]. (No12), encoded by FABP4.
- 4.6296e-05 prot_A6NFH5 [extracellular] + pmet_HMR_0352 [extracellular] => stearidonic acid [cytosol]. (No13), encoded by FABP12.
- 4.6296e-05 prot_Q0Z7S8 [extracellular] + pmet_HMR_0352 [extracellular] => stearidonic acid [cytosol]. (No14), encoded by FABP9.
- ATP [cytosol] + H2O [cytosol] + omega-3-arachidonic acid [cytosol] => ADP [cytosol] + omega-3-arachidonic acid [extracellular] + Pi [cytosol]. HMR 0359, encoded by ABCA1.
- omega-3-arachidonic acid => pmet_HMR_0356 in the extracellular. (arm), encoded by SLC27A6 or FABP3 or SLC27A1 or CD36 or SLC27A3 or FABP2 or FABP1 or FABP7 or FABP5 or SLC27A4 or FABP6 or FABP4 or FABP12 or FABP9.
- 4.6296e-05 prot_Q9Y2P4 [extracellular] + pmet_HMR_0356 [extracellular] => omega-3-arachidonic acid [cytosol]. (No1), encoded by SLC27A6.
- 4.6296e-05 prot_P05413 [extracellular] + pmet_HMR_0356 [extracellular] => omega-3-arachidonic acid [cytosol]. (No2), encoded by FABP3.
- 4.6296e-05 prot_Q6PCB7 [extracellular] + pmet_HMR_0356 [extracellular] => omega-3-arachidonic acid [cytosol]. (No3), encoded by SLC27A1.
- 4.6296e-05 prot_P16671 [extracellular] + pmet_HMR_0356 [extracellular] => omega-3-arachidonic acid [cytosol]. (No4), encoded by CD36.
- 4.6296e-05 prot_Q5K4L6 [extracellular] + pmet_HMR_0356 [extracellular] => omega-3-arachidonic acid [cytosol]. (No5), encoded by SLC27A3.
- 4.6296e-05 prot_P12104 [extracellular] + pmet_HMR_0356 [extracellular] => omega-3-arachidonic acid [cytosol]. (No6), encoded by FABP2.
- 4.6296e-05 prot_P07148 [extracellular] + pmet_HMR_0356 [extracellular] => omega-3-arachidonic acid [cytosol]. (No7), encoded by FABP1.
- 4.6296e-05 prot_O15540 [extracellular] + pmet_HMR_0356 [extracellular] => omega-3-arachidonic acid [cytosol]. (No8), encoded by FABP7.
- 4.6296e-05 prot_Q01469 [extracellular] + pmet_HMR_0356 [extracellular] => omega-3-arachidonic acid [cytosol]. (No9), encoded by FABP5.
- 4.6296e-05 prot_Q6P1M0 [extracellular] + pmet_HMR_0356 [extracellular] => omega-3-arachidonic acid [cytosol]. (No10), encoded by SLC27A4.
- 4.6296e-05 prot_P51161 [extracellular] + pmet_HMR_0356 [extracellular] => omega-3-arachidonic acid [cytosol]. (No11), encoded by FABP6.
- 4.6296e-05 prot_P15090 [extracellular] + pmet_HMR_0356 [extracellular] => omega-3-arachidonic acid [cytosol]. (No12), encoded by FABP4.
- 4.6296e-05 prot_A6NFH5 [extracellular] + pmet_HMR_0356 [extracellular] => omega-3-arachidonic acid [cytosol]. (No13), encoded by FABP12.
- 4.6296e-05 prot_Q0Z7S8 [extracellular] + pmet_HMR_0356 [extracellular] => omega-3-arachidonic acid [cytosol]. (No14), encoded by FABP9.
- ATP [cytosol] + H2O [cytosol] + linoleate [cytosol] => ADP [cytosol] + linoleate [extracellular] + Pi [cytosol]. HMR_0399, encoded by ABCA1.
- linoleate => pmet_HMR_0396 in the extracellular. (arm), encoded by SLC27A6 or FABP3 or SLC27A1 or CD36 or SLC27A3 or FABP2 or FABP1 or FABP7 or FABP5 or SLC27A4 or FABP6 or FABP4 or FABP12 or FABP9.
- 4.6296e-05 prot_Q9Y2P4 [extracellular] + pmet_HMR_0396 [extracellular] => linoleate [cytosol]. (No1), encoded by SLC27A6.
- 4.6296e-05 prot_P05413 [extracellular] + pmet_HMR_0396 [extracellular] => linoleate [cytosol]. (No2), encoded by FABP3.
- 4.6296e-05 prot_Q6PCB7 [extracellular] + pmet_HMR_0396 [extracellular] => linoleate [cytosol]. (No3), encoded by SLC27A1.
- 4.6296e-05 prot_P16671 [extracellular] + pmet_HMR_0396 [extracellular] => linoleate [cytosol]. (No4), encoded by CD36.
- 4.6296e-05 prot_Q5K4L6 [extracellular] + pmet_HMR_0396 [extracellular] => linoleate [cytosol]. (No5), encoded by SLC27A3.
- 4.6296e-05 prot_P12104 [extracellular] + pmet_HMR_0396 [extracellular] => linoleate [cytosol]. (No6), encoded by FABP2.
- 4.6296e-05 prot_P07148 [extracellular] + pmet_HMR_0396 [extracellular] => linoleate [cytosol]. (No7), encoded by FABP1.
- 4.6296e-05 prot_O15540 [extracellular] + pmet_HMR_0396 [extracellular] => linoleate [cytosol]. (No8), encoded by FABP7.
- 4.6296e-05 prot_Q01469 [extracellular] + pmet_HMR_0396 [extracellular] => linoleate [cytosol]. (No9), encoded by FABP5.
- 4.6296e-05 prot_Q6P1M0 [extracellular] + pmet_HMR_0396 [extracellular] => linoleate [cytosol]. (No10), encoded by SLC27A4.
- 4.6296e-05 prot_P51161 [extracellular] + pmet_HMR_0396 [extracellular] => linoleate [cytosol]. (No11), encoded by FABP6.
- 4.6296e-05 prot_P15090 [extracellular] + pmet_HMR_0396 [extracellular] => linoleate [cytosol]. (No12), encoded by FABP4.
- 4.6296e-05 prot_A6NFH5 [extracellular] + pmet_HMR_0396 [extracellular] => linoleate [cytosol]. (No13), encoded by FABP12.
- 4.6296e-05 prot_Q0Z7S8 [extracellular] + pmet_HMR_0396 [extracellular] => linoleate [cytosol]. (No14), encoded by FABP9.
- ATP [cytosol] + CoA [cytosol] + linoleate [extracellular] + 4.6296e-05 prot_Q6P1M0 [extracellular] => AMP [cytosol] + linoleoyl-CoA [cytosol] + PPi [cytosol]. Uptake of Linoleic Acid (No1), encoded by SLC27A4.
- ATP [cytosol] + H2O [cytosol] + linoleoyl-CoA [cytosol] => ADP [cytosol] + H+ [cytosol] + linoleoyl-CoA [peroxisome] + Pi [cytosol]. ATP-Binding Cassette (ABC) Tcdb:3.A.1.203.3, encoded by ABCD1.
- ATP + H2O + linoleoyl-CoA => pmet_HMR_3013 in the cytosol. (arm), encoded by IDH3G or PDZD4 or ABCD1 or SLC6A8 or PNCK or DUSP9 or SSR4 or SRPK3 or BCAP31 or PLXNB3 or L1CAM.
- 2.8058e-05 prot_P51553 [extracellular] + pmet_HMR_3013 [cytosol] => ADP [cytosol] + linoleoyl-CoA [peroxisome] + Pi [cytosol]. (No1), encoded by IDH3G.
- 2.8058e-05 prot_Q76G19 [extracellular] + pmet_HMR_3013 [cytosol] => ADP [cytosol] + linoleoyl-CoA [peroxisome] + Pi [cytosol]. (No2), encoded by PDZD4.
- 2.8058e-05 prot_P33897 [extracellular] + pmet_HMR_3013 [cytosol] => ADP [cytosol] + linoleoyl-CoA [peroxisome] + Pi [cytosol]. (No3), encoded by ABCD1.
- 2.8058e-05 prot_P48029 [extracellular] + pmet_HMR_3013 [cytosol] => ADP [cytosol] + linoleoyl-CoA [peroxisome] + Pi [cytosol]. (No4), encoded by SLC6A8.
- 2.8058e-05 prot_Q6P2M8 [extracellular] + pmet_HMR_3013 [cytosol] => ADP [cytosol] + linoleoyl-CoA [peroxisome] + Pi [cytosol]. (No5), encoded by PNCK.
- 1.0767e-06 prot_Q99956 [extracellular] + pmet_HMR_3013 [cytosol] => ADP [cytosol] + linoleoyl-CoA [peroxisome] + Pi [cytosol]. (No6), encoded by DUSP9.
- 2.8058e-05 prot_P51571 [extracellular] + pmet_HMR_3013 [cytosol] => ADP [cytosol] + linoleoyl-CoA [peroxisome] + Pi [cytosol]. (No7), encoded by SSR4.
- 1.7361 prot_Q9UPE1 [extracellular] + pmet_HMR_3013 [cytosol] => ADP [cytosol] + linoleoyl-CoA [peroxisome] + Pi [cytosol]. (No8), encoded by SRPK3.
- 2.8058e-05 prot_P51572 [extracellular] + pmet_HMR_3013 [cytosol] => ADP [cytosol] + linoleoyl-CoA [peroxisome] + Pi [cytosol]. (No9), encoded by BCAP31.
- 2.8058e-05 prot_Q9ULL4 [extracellular] + pmet_HMR_3013 [cytosol] => ADP [cytosol] + linoleoyl-CoA [peroxisome] + Pi [cytosol]. (No10), encoded by PLXNB3.
- 2.8058e-05 prot_P32004 [extracellular] + pmet_HMR_3013 [cytosol] => ADP [cytosol] + linoleoyl-CoA [peroxisome] + Pi [cytosol]. (No11), encoded by L1CAM.
- glycerol [cytosol] => glycerol [extracellular]. HMR_0444, encoded by AQP7 or AQP3 or AQP7B.
- glycerol [extracellular] + H2O [extracellular] => glycerol [cytosol] + H2O [cytosol]. Water And Glycerol Transport by Aqp, encoded by AQP9 or AQP10 or AQP7 or AQP3.
- glycerol [cytosol] => glycerol [mitochondria]. HMR_0446, no gene assigned.
- glycerol [mitochondria] => glycerol [cytosol]. (reversible), no gene assigned.
- glycerol [cytosol] + H2O [cytosol] => glycerol [extracellular] + H2O [extracellular]. Water And Glycerol Transport by Aqp (reversible), encoded by AQP9 or AQP10 or AQP7 or AQP3.
- glycerol [extracellular] => glycerol [cytosol]. (reversible), encoded by AQP7 or AQP3 or AQP7B.
- glucosylceramide pool [cytosol] => glucosylceramide pool [extracellular]. HMR 0770, encoded by GLTP.
- glucosylceramide pool [extracellular] => glucosylceramide pool [cytosol]. (reversible), encoded by GLTP.
- glucosylceramide pool [cytosol] => glucosylceramide pool [Golgi apparatus]. HMR_8146, encoded by CERT1.
- glucosylceramide pool [Golgi apparatus] => glucosylceramide pool [cytosol]. (reversible), encoded by CERT1.
- leukotriene E4 [cytosol] => leukotriene E4 [extracellular]. HMR_1086, encoded by SLC22A10.
- leukotriene E4 [extracellular] => leukotriene E4 [cytosol]. (reversible), encoded by SLC22A10.
- leukotriene E4 [cytosol] => leukotriene E4 [peroxisome]. HMR_1286, no gene assigned.
- O2- [cytosol] => O2- [extracellular]. HMR_3959, no gene assigned.
- O2- [extracellular] => O2- [cytosol]. (reversible), no gene assigned.
- O2- [cytosol] => O2- [peroxisome]. HMR_8414, no gene assigned.
- O2- [peroxisome] => O2- [cytosol]. (reversible), no gene assigned.
- O2- [cytosol] => O2- [nucleus]. HMR_8412, no gene assigned.
- O2- [nucleus] => O2- [cytosol]. (reversible), no gene assigned.
- pyridoxal-phosphate [cytosol] => pyridoxal-phosphate [extracellular]. HMR_4063, no gene assigned.
- pyridoxal-phosphate [extracellular] => pyridoxal-phosphate [cytosol]. (reversible), no gene assigned.
- fructose [cytosol] => fructose [extracellular]. HMR_4321, encoded by SLC2A9 or SLC2A11 or SLC2A8 or SLC2A5 or SLC2A2 or SLC2A7.
- fructose [extracellular] + Na+ [extracellular] => fructose [cytosol] + Na+ [cytosol]. HMR_8872, encoded by SLC5A9.
- fructose [extracellular] => fructose [cytosol]. (reversible), encoded by SLC2A9 or SLC2A11 or SLC2A8 or SLC2A5 or SLC2A2 or SLC2A7.
- adenosine [extracellular] + Na+ [extracellular] => adenosine [cytosol] + Na+ [cytosol]. HMR_4845, encoded by SLC28A2 or SLC28A1 or SLC28A3.
- adenosine [cytosol] => adenosine [extracellular]. HMR_5032, encoded by SLC29A1 or SLC29A4 or SLC29A2.
- adenosine [extracellular] + 2 Na+ [extracellular] => adenosine [cytosol] + 2 Na+ [cytosol]. HMR_6355, encoded by SLC28A3.
- adenosine [cytosol] => adenosine [mitochondria]. HMR_5031, encoded by SLC29A1.
- adenosine [mitochondria] => adenosine [cytosol]. (reversible), encoded by SLC29A1.
- adenosine [cytosol] => adenosine [lysosome]. HMR_7714, encoded by SLC29A3.
- adenosine [lysosome] => adenosine [cytosol]. (reversible), encoded by SLC29A3.
- adenosine [cytosol] + H+ [cytosol] => adenosine [extracellular] + H+ [extracellular]. Adenosine Transport Cnt3 (reversible), encoded by SLC29A4 or SLC28A3.
- adenosine [extracellular] + H+ [extracellular] => adenosine [cytosol] + H+ [cytosol]. Adenosine Transport Cnt3, encoded by SLC29A4 or SLC28A3.
- adenosine [cytosol] + inosine [extracellular] + 6.6138e-11 prot_P49327 [extracellular] => adenosine [extracellular] + inosine [cytosol]. (No1), encoded by FASN.
- adenosine [extracellular] => adenosine [cytosol]. (reversible), encoded by SLC29A1 or SLC29A4 or SLC29A2.
- adenosine [extracellular] + inosine [cytosol] + 6.6138e-11 prot_P49327 [extracellular] => adenosine [cytosol] + inosine [extracellular]. (reversible) (No1), encoded by FASN.
- inosine [extracellular] + Na+ [extracellular] => inosine [cytosol] + Na+ [cytosol]. HMR_6353, encoded by SLC28A2 or SLC28A3.
- inosine [cytosol] => inosine [extracellular]. HMR_5042, encoded by SLC29A1 or SLC29A2.
- inosine [extracellular] + 2 Na+ [extracellular] => inosine [cytosol] + 2 Na+ [cytosol]. HMR_6357, encoded by SLC28A3.
- H+ [cytosol] + inosine [cytosol] => H+ [extracellular] + inosine [extracellular]. Inosine Transport in via Proton Symport, Reversible (reversible), encoded by SLC28A3.
- H+ [extracellular] + inosine [extracellular] => H+ [cytosol] + inosine [cytosol]. Inosine Transport in via Proton Symport, Reversible, encoded by SLC28A3.
- inosine [extracellular] => inosine [cytosol]. (reversible), encoded by SLC29A1 or SLC29A2.
- adenine [cytosol] => adenine [extracellular]. HMR_4847, encoded by SLC29A2.
- adenine [extracellular] => adenine [cytosol]. (reversible), encoded by SLC29A2.
- hypoxanthine [cytosol] => hypoxanthine [extracellular]. HMR_4848, encoded by SLC29A2.
- hypoxanthine [extracellular] => hypoxanthine [cytosol]. (reversible), encoded by SLC29A2.
- hypoxanthine [cytosol] => hypoxanthine [peroxisome]. HMR_8754, no gene assigned.
- galactose [cytosol] => galactose [extracellular]. HMR_4858, encoded by SLC2A3 or SLC2A1 or SLC2A8 or SLC2A2 or SLC2A10.
- galactose [extracellular] + Na+ [extracellular] => galactose [cytosol] + Na+ [cytosol]. HMR_8876, encoded by SLC5A9.
- galactose [cytosol] + 2 H+ [cytosol] => galactose [extracellular] + 2 H+ [extracellular]. D-Galactose Transport via Proton Symport (reversible) (EC 2.4.1.92), encoded by SLC5A1.
- galactose [extracellular] + 2 Na+ [extracellular] => galactose [cytosol] + 2 Na+ [cytosol]. HMR_8877, encoded by SLC5A1.
- ATP [cytosol] + galactose [extracellular] + H2O [cytosol] + 2 Na+ [extracellular] => ADP [cytosol] + galactose [cytosol] + H+ [cytosol] + 2 Na+ [cytosol] + Pi [cytosol]. Transport of D-Galactose from Extracellular Space to Cytosol of Mucosal Cells in Small Intestine, encoded by SLC5A1.
- galactose [extracellular] + 2 H+ [extracellular] => galactose [cytosol] + 2 H+ [cytosol]. D-Galactose Transport via Proton Symport (EC 2.4.1.92), encoded by SLC5A1.
- galactose [extracellular] => galactose [cytosol]. (reversible), encoded by SLC2A3 or SLC2A1 or SLC2A8 or SLC2A2 or SLC2A10.
- inositol [cytosol] => inositol [extracellular]. HMR_4861, encoded by SLC2A13.
- inositol [extracellular] + Na+ [extracellular] => inositol [cytosol] + Na+ [cytosol]. HMR_8911, encoded by SLC5A3.
- inositol [cytosol] => inositol [endoplasmic reticulum]. HMR_4860, no gene assigned.
- inositol [extracellular] + 2 Na+ [extracellular] => inositol [cytosol] + 2 Na+ [cytosol]. HMR_8912, encoded by SLC5A11 or SLC5A3.
- H+ [extracellular] + inositol [extracellular] => H+ [cytosol] + inositol [cytosol]. HMR_9611, encoded by SLC2A13.
- inositol [extracellular] => inositol [cytosol]. (reversible), encoded by SLC2A13.
- uracil [cytosol] => uracil [extracellular]. HMR_4882, encoded by SLC29A2.
- uracil [extracellular] => uracil [cytosol]. (reversible), encoded by SLC29A2.
- UTP [cytosol] => UTP [extracellular]. HMR_4947, no gene assigned.